Pathway: Microbial metabolism in diverse environments - Chloracidobacterium sp. MS 40/45 (part 1 of 2)
KEGG pathway chlo01120
Organism: Chloracidobacterium sp. MS 40/45 (Prokaryotes > Bacteria > Acidobacteriota > Chloracidobacterium)
Derived from the reference map by orthology, which does not show that the pathway is active here.
Class: Pathway map

[Pentose phosphate pathway (Pentose phosphate cycle) (module M00004, complete in this genome)]
(1) beta-D-Glucose 6-phosphate <=> D-Glucono-1,5-lactone 6-phosphate. beta-D-Glucose 6-phosphate + NADP+ <=> D-Glucono-1,5-lactone 6-phosphate + NADPH + H+ (R02736, EC 1.1.1.363, 1.1.1.49). Catalysed by glucose-6-phosphate 1-dehydrogenase: zwf (J8C02_06305). Alternatively: beta-D-Glucose 6-phosphate + NAD+ <=> D-Glucono-1,5-lactone 6-phosphate + NADH + H+ (R10907, EC 1.1.1.363). Catalysed by glucose-6-phosphate 1-dehydrogenase: zwf.
(2) D-Glucono-1,5-lactone 6-phosphate <=> 6-Phospho-D-gluconate. D-Glucono-1,5-lactone 6-phosphate + H2O <=> 6-Phospho-D-gluconate (R02035, EC 3.1.1.31). Catalysed by 6-phosphogluconolactonase: pgl (J8C02_06315).
(3) 6-Phospho-D-gluconate <=> D-Ribulose 5-phosphate. 6-Phospho-D-gluconate + NADP+ <=> D-Ribulose 5-phosphate + CO2 + NADPH + H+ (R01528, EC 1.1.1.44). Catalysed by 6-phosphogluconate dehydrogenase: gndA (J8C02_06300). Alternatively: 6-Phospho-D-gluconate + NAD+ <=> D-Ribulose 5-phosphate + CO2 + NADH + H+ (R10221, EC 1.1.1.343). Catalysed by 6-phosphogluconate dehydrogenase: gndA.
(4) D-Ribulose 5-phosphate <=> D-Xylulose 5-phosphate (R01529, EC 5.1.3.1). Catalysed by ribulose-phosphate 3-epimerase: J8C02_06860.
(5) From the product of step 3: D-Ribulose 5-phosphate <=> D-Ribose 5-phosphate. D-Ribose 5-phosphate <=> D-Ribulose 5-phosphate (R01056, EC 5.3.1.6). Catalysed by ribose 5-phosphate isomerase B: rpiB (J8C02_05790).
(6) D-Ribose 5-phosphate + D-Xylulose 5-phosphate <=> Sedoheptulose 7-phosphate + D-Glyceraldehyde 3-phosphate. Sedoheptulose 7-phosphate + D-Glyceraldehyde 3-phosphate <=> D-Ribose 5-phosphate + D-Xylulose 5-phosphate (R01641, EC 2.2.1.1). Catalysed by transketolase: tkt (J8C02_06285), tkt (J8C02_06290).
(7) Sedoheptulose 7-phosphate + D-Glyceraldehyde 3-phosphate <=> D-Erythrose 4-phosphate + D-Fructose 6-phosphate (R08575, EC 2.2.1.2). Catalysed by transaldolase / glucose-6-phosphate isomerase: J8C02_06295.
(8) D-Erythrose 4-phosphate + D-Xylulose 5-phosphate <=> D-Fructose 6-phosphate + D-Glyceraldehyde 3-phosphate. D-Fructose 6-phosphate + D-Glyceraldehyde 3-phosphate <=> D-Erythrose 4-phosphate + D-Xylulose 5-phosphate (R01067, EC 2.2.1.1). Catalysed by transketolase: tkt.
(9) D-Fructose 6-phosphate <=> alpha-D-Glucose 6-phosphate. alpha-D-Glucose 6-phosphate <=> D-Fructose 6-phosphate (R13199, EC 5.3.1.9). Catalysed by transaldolase / glucose-6-phosphate isomerase: J8C02_06295.
(10) alpha-D-Glucose 6-phosphate <=> beta-D-Glucose 6-phosphate (R02739, EC 5.3.1.9). Catalysed by transaldolase / glucose-6-phosphate isomerase: J8C02_06295.

[Phosphate acetyltransferase-acetate kinase pathway, acetyl-CoA => acetate (module M00579, complete in this genome)]
(1) Acetyl-CoA <=> Acetyl phosphate. Acetyl-CoA + Orthophosphate <=> CoA + Acetyl phosphate (R00230, EC 2.3.1.8). Catalysed by phosphate acetyltransferase: pta (J8C02_09385).
(2) Acetyl phosphate <=> Acetate. ATP + Acetate <=> ADP + Acetyl phosphate (R00315, EC 2.7.2.1). Catalysed by acetate kinase: J8C02_12500.

[CAM (Crassulacean acid metabolism), dark (module M00168, complete in this genome)]
(1) Phosphoenolpyruvate + CO2 <=> Oxaloacetate. Orthophosphate + Oxaloacetate <=> H2O + Phosphoenolpyruvate + CO2 (R00345, EC 4.1.1.31). Catalysed by phosphoenolpyruvate carboxylase: J8C02_11020.
(2) Oxaloacetate <=> (S)-Malate. (S)-Malate + NAD+ <=> Oxaloacetate + NADH + H+ (R00342, EC 1.1.1.37). Catalysed by malate dehydrogenase: mdh (J8C02_11800).

[CAM (Crassulacean acid metabolism), light (module M00169, complete in this genome)]
(1) (S)-Malate <=> Pyruvate + CO2. (S)-Malate + NADP+ <=> Pyruvate + CO2 + NADPH + H+ (R00216, EC 1.1.1.40). Catalysed by malate dehydrogenase (oxaloacetate-decarboxylating)(NADP+): J8C02_05500.
(2) Pyruvate <=> Phosphoenolpyruvate. ATP + Pyruvate + Orthophosphate <=> AMP + Phosphoenolpyruvate + Diphosphate (R00206, EC 2.7.9.1). Catalysed by pyruvate, orthophosphate dikinase: J8C02_08060.

[Reductive citrate cycle (Arnon-Buchanan cycle) (module M00173, partly present)]
(1) Acetyl-CoA <=> Pyruvate. 2 Reduced ferredoxin + Acetyl-CoA + CO2 + 2 H+ <=> 2 Oxidized ferredoxin + Pyruvate + CoA (R01196, EC 1.2.7.11). Catalysed by 2-oxoglutarate/2-oxoacid ferredoxin oxidoreductase subunit alpha: J8C02_14335; 2-oxoglutarate/2-oxoacid ferredoxin oxidoreductase subunit beta: J8C02_14330.
(2) Pyruvate <=> Phosphoenolpyruvate. ATP + Pyruvate + H2O <=> AMP + Phosphoenolpyruvate + Orthophosphate (R00199, EC 2.7.9.2). Catalysed by pyruvate, water dikinase: J8C02_13470. Alternatively: Reaction R00206 (J8C02_08060), as in step 2 of module M00169.
(3) Phosphoenolpyruvate <=> Oxaloacetate. Reaction R00345 (J8C02_11020), as in step 1 of module M00168.
(4) Oxaloacetate <=> (S)-Malate. Reaction R00342 (mdh), as in step 2 of module M00168.
(5) (S)-Malate <=> Fumarate. (S)-Malate <=> Fumarate + H2O (R01082, EC 4.2.1.2). Catalysed by fumarate hydratase, class I: J8C02_08350; fumarate hydratase, class II: J8C02_01650.
(6) Fumarate <=> Succinate. Quinone + Succinate <=> Hydroquinone + Fumarate (R02164, EC 1.3.5.1). Catalysed by succinate dehydrogenase flavoprotein subunit: sdhA (J8C02_02700); succinate dehydrogenase iron-sulfur subunit: sdhB (J8C02_02690); succinate dehydrogenase cytochrome b subunit: J8C02_02705.
(7) Succinate <=> Succinyl-CoA. ATP + Succinate + CoA <=> ADP + Orthophosphate + Succinyl-CoA (R00405, EC 6.2.1.5). Catalysed by succinyl-CoA synthetase alpha subunit: sucD (J8C02_01550), J8C02_05715; succinyl-CoA synthetase beta subunit: sucC (J8C02_08580).
(8) Succinyl-CoA <=> 2-Oxoglutarate. 2 Reduced ferredoxin + Succinyl-CoA + CO2 + 2 H+ <=> 2 Oxidized ferredoxin + 2-Oxoglutarate + CoA (R01197, EC 1.2.7.11, 1.2.7.3). Catalysed by 2-oxoglutarate/2-oxoacid ferredoxin oxidoreductase subunit alpha: J8C02_14335; 2-oxoglutarate/2-oxoacid ferredoxin oxidoreductase subunit beta: J8C02_14330.
(9) 2-Oxoglutarate <=> Isocitrate. Isocitrate + NADP+ <=> 2-Oxoglutarate + CO2 + NADPH + H+ (R00267, EC 1.1.1.42). Catalysed by isocitrate dehydrogenase: J8C02_09355.
(10) Isocitrate <=> cis-Aconitate. Isocitrate <=> cis-Aconitate + H2O (R01900, EC 4.2.1.3). Catalysed by aconitate hydratase: acnA (J8C02_11670).
(11) cis-Aconitate <=> Citrate. Citrate <=> cis-Aconitate + H2O (R01325, EC 4.2.1.3). Catalysed by aconitate hydratase: acnA.
(12) Citrate <=> (3S)-Citryl-CoA. ATP + Citrate + CoA <=> ADP + Orthophosphate + (3S)-Citryl-CoA (R01322, EC 6.2.1.18). Catalysed by citryl-CoA synthetase large subunit: J8C02_05720.
(13) (3S)-Citryl-CoA <=> Oxaloacetate + Acetyl-CoA. Reaction R00354. No gene is listed for this step.

[Reductive pentose phosphate cycle (Calvin cycle) (module M00165, partly present)]
(1) CO2 + D-Ribulose 1,5-bisphosphate <=> 3-Phospho-D-glycerate. Reaction R00024. No gene is listed for this step.
(2) 3-Phospho-D-glycerate <=> 3-Phospho-D-glyceroyl phosphate. ATP + 3-Phospho-D-glycerate <=> ADP + 3-Phospho-D-glyceroyl phosphate (R01512, EC 2.7.2.3). Catalysed by phosphoglycerate kinase: J8C02_03595.
(3) 3-Phospho-D-glyceroyl phosphate <=> D-Glyceraldehyde 3-phosphate. D-Glyceraldehyde 3-phosphate + Orthophosphate + NAD+ <=> 3-Phospho-D-glyceroyl phosphate + NADH + H+ (R01061, EC 1.2.1.12). Catalysed by glyceraldehyde 3-phosphate dehydrogenase (phosphorylating): gap (J8C02_11190).
(4) D-Glyceraldehyde 3-phosphate <=> Glycerone phosphate (R01015, EC 5.3.1.1). Catalysed by triosephosphate isomerase (TIM): J8C02_10765.
(5) D-Glyceraldehyde 3-phosphate + Glycerone phosphate <=> D-Fructose 1,6-bisphosphate. D-Fructose 1,6-bisphosphate <=> Glycerone phosphate + D-Glyceraldehyde 3-phosphate (R01068, EC 4.1.2.13). Catalysed by fructose-bisphosphate aldolase, class I: J8C02_08530.
(6) D-Fructose 1,6-bisphosphate <=> D-Fructose 6-phosphate. D-Fructose 1,6-bisphosphate + H2O <=> D-Fructose 6-phosphate + Orthophosphate (R00762, EC 3.1.3.11). Catalysed by fructose-1,6-bisphosphatase I: J8C02_13565; fructose-1,6-bisphosphatase II / sedoheptulose-1,7-bisphosphatase: glpX (J8C02_06025).
(7) D-Fructose 6-phosphate + D-Glyceraldehyde 3-phosphate <=> D-Erythrose 4-phosphate + D-Xylulose 5-phosphate. Reaction R01067 (tkt), as in step 8 of module M00004.
(8) D-Erythrose 4-phosphate + Glycerone phosphate <=> Sedoheptulose 1,7-bisphosphate. Sedoheptulose 1,7-bisphosphate <=> Glycerone phosphate + D-Erythrose 4-phosphate (R01829, EC 4.1.2.13). Catalysed by fructose-bisphosphate aldolase, class I: J8C02_08530.
(9) From the product of step 7: D-Erythrose 4-phosphate + D-Fructose 6-phosphate <=> Sedoheptulose 7-phosphate + D-Glyceraldehyde 3-phosphate. Reaction R08575 (J8C02_06295), as in step 7 of module M00004.
(10) From the product of step 8: Sedoheptulose 1,7-bisphosphate <=> Sedoheptulose 7-phosphate. Sedoheptulose 1,7-bisphosphate + H2O <=> Sedoheptulose 7-phosphate + Orthophosphate (R01845, EC 3.1.3.11, 3.1.3.37). Catalysed by fructose-1,6-bisphosphatase II / sedoheptulose-1,7-bisphosphatase: glpX.
(11) Sedoheptulose 7-phosphate + D-Glyceraldehyde 3-phosphate <=> D-Ribose 5-phosphate + D-Xylulose 5-phosphate. Reaction R01641 (tkt), as in step 6 of module M00004.
(12) D-Ribose 5-phosphate <=> D-Ribulose 5-phosphate. Reaction R01056 (rpiB), as in step 5 of module M00004.
(13) From the product of step 11: D-Xylulose 5-phosphate <=> D-Ribulose 5-phosphate. Reaction R01529 (J8C02_06860), as in step 4 of module M00004.
(14) D-Ribulose 5-phosphate <=> D-Ribulose 1,5-bisphosphate. Reaction R01523. No gene is listed for this step.

[3-Hydroxypropionate bi-cycle (module M00376, partly present)]
(1) Acetyl-CoA <=> Malonyl-CoA. ATP + Acetyl-CoA + HCO3- <=> ADP + Orthophosphate + Malonyl-CoA (R00742, EC 6.4.1.2). Catalysed by acetyl-CoA carboxylase, biotin carboxylase subunit: accC (J8C02_07200); acetyl-CoA carboxylase carboxyl transferase subunit alpha: J8C02_01430; acetyl-CoA carboxylase carboxyl transferase subunit beta: J8C02_02530; acetyl-CoA carboxylase biotin carboxyl carrier protein: accB (J8C02_07205).
(2) Malonyl-CoA <=> 3-Oxopropanoate. 3-Oxopropanoate + CoA + NADP+ <=> Malonyl-CoA + NADPH + H+ (R00740, EC 1.2.1.75). Catalysed by malonyl-CoA reductase / 3-hydroxypropionate dehydrogenase (NADP+): J8C02_13405.
(3) 3-Oxopropanoate <=> 3-Hydroxypropanoate. 3-Hydroxypropanoate + NADP+ <=> 3-Oxopropanoate + NADPH + H+ (R09289, EC 1.1.1.298). Catalysed by malonyl-CoA reductase / 3-hydroxypropionate dehydrogenase (NADP+): J8C02_13405.
(4) 3-Hydroxypropanoate <=> 3-Hydroxypropionyl-CoA. 3-Hydroxypropionyl-CoA + Diphosphate + AMP <=> 3-Hydroxypropanoate + CoA + ATP (R09286, EC 6.2.1.36). Catalysed by acrylyl-CoA reductase (NADPH) / 3-hydroxypropionyl-CoA dehydratase / 3-hydroxypropionyl-CoA synthetase: J8C02_11660.
(5) 3-Hydroxypropionyl-CoA <=> Propenoyl-CoA. 3-Hydroxypropionyl-CoA <=> Propenoyl-CoA + H2O (R03045, EC 4.2.1.116, 4.2.1.17). Catalysed by 3-hydroxyacyl-CoA dehydrogenase / enoyl-CoA hydratase / 3-hydroxybutyryl-CoA epimerase: J8C02_11415; acrylyl-CoA reductase (NADPH) / 3-hydroxypropionyl-CoA dehydratase / 3-hydroxypropionyl-CoA synthetase: J8C02_11660.
(6) Propenoyl-CoA <=> Propanoyl-CoA. Propanoyl-CoA + NADP+ <=> Propenoyl-CoA + NADPH + H+ (R00919, EC 1.3.1.84). Catalysed by acrylyl-CoA reductase (NADPH) / 3-hydroxypropionyl-CoA dehydratase / 3-hydroxypropionyl-CoA synthetase: J8C02_11660.
(7) Propanoyl-CoA <=> (S)-Methylmalonyl-CoA. Reaction R01859. No gene is listed for this step.
(8) (S)-Methylmalonyl-CoA <=> (R)-Methylmalonyl-CoA. (R)-Methylmalonyl-CoA <=> (S)-Methylmalonyl-CoA (R02765, EC 5.1.99.1). Catalysed by methylmalonyl-CoA/ethylmalonyl-CoA epimerase: mce (J8C02_09270).
(9) (R)-Methylmalonyl-CoA <=> Succinyl-CoA (R00833, EC 5.4.99.2). Catalysed by methylmalonyl-CoA mutase, N-terminal domain: J8C02_01775, J8C02_02730; methylmalonyl-CoA mutase, C-terminal domain: J8C02_00275.
(10) Succinyl-CoA <=> Succinate. Reaction R00406. No gene is listed for this step.
(11) Succinate <=> Fumarate. Reaction R02164 (sdhA, sdhB, J8C02_02705), as in step 6 of module M00173.
(12) Fumarate <=> (S)-Malate. Reaction R01082 (J8C02_08350, J8C02_01650), as in step 5 of module M00173.
(13) (S)-Malate <=> L-Malyl-CoA. Reaction R00406. No gene is listed for this step.
(14) L-Malyl-CoA <=> Acetyl-CoA + Glyoxylate. Reaction R00473. No gene is listed for this step.
(15) From the product of step 6: Propanoyl-CoA <=> L-erythro-3-Methylmalyl-CoA. Reaction R00934. No gene is listed for this step.
(16) L-erythro-3-Methylmalyl-CoA <=> 2-Methylfumaryl-CoA. Reaction R05076. No gene is listed for this step.
(17) 2-Methylfumaryl-CoA <=> 3-Methylfumaryl-CoA. Reaction R09283. No gene is listed for this step.
(18) 3-Methylfumaryl-CoA <=> (3S)-Citramalyl-CoA. Reaction R09282. No gene is listed for this step.
(19) (3S)-Citramalyl-CoA <=> Acetyl-CoA + Pyruvate. Reaction R00237. No gene is listed for this step.

[Further reactions]
* Crotonoyl-CoA <=> (S)-3-Hydroxybutanoyl-CoA. (S)-3-Hydroxybutanoyl-CoA <=> Crotonoyl-CoA + H2O (R03026, EC 4.2.1.17). Catalysed by 3-hydroxyacyl-CoA dehydrogenase / enoyl-CoA hydratase / 3-hydroxybutyryl-CoA epimerase: J8C02_11415.
* (S)-3-Hydroxybutanoyl-CoA <=> Acetoacetyl-CoA. (S)-3-Hydroxybutanoyl-CoA + NAD+ <=> Acetoacetyl-CoA + NADH + H+ (R01975, EC 1.1.1.35). Catalysed by 3-hydroxyacyl-CoA dehydrogenase / enoyl-CoA hydratase / 3-hydroxybutyryl-CoA epimerase: J8C02_11415; 3-hydroxyacyl-CoA dehydrogenase: J8C02_07150.
* Acetoacetyl-CoA <=> Acetyl-CoA. 2 Acetyl-CoA <=> CoA + Acetoacetyl-CoA (R00238, EC 2.3.1.16, 2.3.1.9). Catalysed by acetyl-CoA C-acetyltransferase: J8C02_09125, J8C02_11410; acetyl-CoA acyltransferase: J8C02_07160.
* 2-Hydroxymuconate semialdehyde <=> 2-Hydroxymuconate. 2-Hydroxymuconate semialdehyde + NAD+ + H2O <=> 2-Hydroxymuconate + NADH + H+ (R02762, EC 1.2.1.85). Catalysed by aminomuconate-semialdehyde/2-hydroxymuconate-6-semialdehyde dehydrogenase: J8C02_00140.
* 2-Hydroxy-5-methyl-cis,cis-muconic semialdehyde <=> 2-Hydroxy-5-methyl-cis,cis-muconate. 2-Hydroxy-5-methyl-cis,cis-muconic semialdehyde + NAD+ + H2O <=> 2-Hydroxy-5-methyl-cis,cis-muconate + NADH + H+ (R05353, EC 1.2.1.85). Catalysed by aminomuconate-semialdehyde/2-hydroxymuconate-6-semialdehyde dehydrogenase: J8C02_00140.
* (2S)-Ethylmalonyl-CoA <=> (2R)-Ethylmalonyl-CoA (R09979, EC 5.1.99.1). Catalysed by methylmalonyl-CoA/ethylmalonyl-CoA epimerase: mce.
* Oxaloacetate + Acetyl-CoA <=> Citrate. Citrate + CoA <=> Acetyl-CoA + H2O + Oxaloacetate (R00351, EC 2.3.3.1). Catalysed by citrate synthase: J8C02_00555.
* Isocitrate <=> Oxalosuccinate. Isocitrate + NADP+ <=> Oxalosuccinate + NADPH + H+ (R01899, EC 1.1.1.42). Catalysed by isocitrate dehydrogenase: J8C02_09355.
* Oxalosuccinate <=> 2-Oxoglutarate. Oxalosuccinate <=> 2-Oxoglutarate + CO2 (R00268, EC 1.1.1.42). Catalysed by isocitrate dehydrogenase: J8C02_09355.
* 2-Oxoglutarate <=> L-Glutamate. L-Glutamate + NADP+ + H2O <=> 2-Oxoglutarate + Ammonia + NADPH + H+ (R00248, EC 1.4.1.3). Catalysed by glutamate dehydrogenase (NAD(P)+): J8C02_10235, J8C02_12390.
* Glutaryl-CoA <=> Crotonoyl-CoA. Glutaryl-CoA + Electron-transferring flavoprotein <=> Crotonoyl-CoA + Reduced electron-transferring flavoprotein + CO2 (R02488, EC 1.3.8.6). Catalysed by glutaryl-CoA dehydrogenase: J8C02_05110.
* Glycine <=> L-Serine. 5,10-Methylenetetrahydrofolate + Glycine + H2O <=> Tetrahydrofolate + L-Serine (R00945, EC 2.1.2.1). Catalysed by glycine hydroxymethyltransferase: J8C02_05785.
* D-Glycerate <=> 2-Phospho-D-glycerate. D-Glycerate + ATP <=> 2-Phospho-D-glycerate + ADP (R08572, EC 2.7.1.165). Catalysed by glycerate 2-kinase: J8C02_01195.
* 2-Phospho-D-glycerate <=> Phosphoenolpyruvate. 2-Phospho-D-glycerate <=> Phosphoenolpyruvate + H2O (R00658, EC 4.2.1.11). Catalysed by enolase 1/2/3: eno (J8C02_01920).
* 2-(1,2-Epoxy-1,2-dihydrophenyl)acetyl-CoA <=> 2-Oxepin-2(3H)-ylideneacetyl-CoA (R09837, EC 5.3.3.18). Catalysed by 2-(1,2-epoxy-1,2-dihydrophenyl)acetyl-CoA isomerase: J8C02_13170.
* 3-Oxo-5,6-dehydrosuberyl-CoA <=> 5-Carboxy-2-pentenoyl-CoA. 3-Oxo-5,6-dehydrosuberyl-CoA + CoA <=> 5-Carboxy-2-pentenoyl-CoA + Acetyl-CoA (R09839, EC 2.3.1.223). Catalysed by 2-(1,2-epoxy-1,2-dihydrophenyl)acetyl-CoA isomerase: J8C02_13170.
* 5-Carboxy-2-pentenoyl-CoA <=> (3S)-3-Hydroxyadipyl-CoA. 5-Carboxy-2-pentenoyl-CoA + H2O <=> (3S)-3-Hydroxyadipyl-CoA (R06942, EC 4.2.1.17). Catalysed by 3-hydroxyacyl-CoA dehydrogenase / enoyl-CoA hydratase / 3-hydroxybutyryl-CoA epimerase: J8C02_11415.
* (3S)-3-Hydroxyadipyl-CoA <=> 3-Oxoadipyl-CoA. (3S)-3-Hydroxyadipyl-CoA + NAD+ <=> 3-Oxoadipyl-CoA + NADH + H+ (R06941, EC 1.1.1.157, 1.1.1.35). Catalysed by 3-hydroxybutyryl-CoA dehydrogenase: J8C02_01400, J8C02_12975; 3-hydroxyacyl-CoA dehydrogenase / enoyl-CoA hydratase / 3-hydroxybutyryl-CoA epimerase: J8C02_11415.
* 3-Oxoadipyl-CoA <=> Succinyl-CoA. Succinyl-CoA + Acetyl-CoA <=> CoA + 3-Oxoadipyl-CoA (R00829, EC 2.3.1.16). Catalysed by acetyl-CoA acyltransferase: J8C02_07160.
* Acetate <=> Acetyl-CoA. ATP + Acetate + CoA <=> AMP + Diphosphate + Acetyl-CoA (R00235, EC 6.2.1.1). Catalysed by acetyl-CoA synthetase: acs (J8C02_12905).
* Formate + Tetrahydrofolate <=> 10-Formyltetrahydrofolate. Tetrahydrofolate + Formate + ATP <=> ADP + Orthophosphate + 10-Formyltetrahydrofolate (R00943, EC 6.3.4.3). Catalysed by formate--tetrahydrofolate ligase: J8C02_09655.
* 10-Formyltetrahydrofolate <=> 5,10-Methenyltetrahydrofolate. 5,10-Methenyltetrahydrofolate + H2O <=> 10-Formyltetrahydrofolate + H+ (R01655, EC 3.5.4.9). Catalysed by methylenetetrahydrofolate dehydrogenase (NADP+) / methenyltetrahydrofolate cyclohydrolase: J8C02_01530.
* 5,10-Methenyltetrahydrofolate <=> 5,10-Methylenetetrahydrofolate. 5,10-Methylenetetrahydrofolate + NADP+ <=> 5,10-Methenyltetrahydrofolate + NADPH (R01220, EC 1.5.1.5). Catalysed by methylenetetrahydrofolate dehydrogenase (NADP+) / methenyltetrahydrofolate cyclohydrolase: J8C02_01530.
* 5,10-Methylenetetrahydrofolate <=> 5-Methyltetrahydrofolate. 5-Methyltetrahydrofolate + NAD+ <=> 5,10-Methylenetetrahydrofolate + NADH + H+ (R07168, EC 1.5.1.54). Catalysed by methionine synthase / methylenetetrahydrofolate reductase (NADH): J8C02_01075.
* 5-Amino-5-(4-hydroxybenzyl)-6-(D-ribitylimino)-5,6-dihydrouracil <=> 7,8-Didemethyl-8-hydroxy-5-deazariboflavin. 5-Amino-5-(4-hydroxybenzyl)-6-(D-ribitylimino)-5,6-dihydrouracil + S-Adenosyl-L-methionine <=> 7,8-Didemethyl-8-hydroxy-5-deazariboflavin + Ammonia + L-Methionine + 5'-Deoxyadenosine (R12162, EC 4.3.1.32). Catalysed by 7,8-didemethyl-8-hydroxy-5-deazariboflavin synthase: cofG (J8C02_10130).
* (2R)-3-Sulfolactate <=> 3-Sulfopyruvate. (2R)-3-Sulfolactate + NAD+ <=> 3-Sulfopyruvate + NADH + H+ (R07136, EC 1.1.1.37). Catalysed by malate dehydrogenase: mdh.
* L-Aspartate <=> 4-Phospho-L-aspartate. ATP + L-Aspartate <=> ADP + 4-Phospho-L-aspartate (R00480, EC 2.7.2.4). Catalysed by aspartate kinase: J8C02_09050, J8C02_13010.
* 4-Phospho-L-aspartate <=> L-Aspartate 4-semialdehyde. L-Aspartate 4-semialdehyde + Orthophosphate + NADP+ <=> 4-Phospho-L-aspartate + NADPH + H+ (R02291, EC 1.2.1.11). Catalysed by aspartate-semialdehyde dehydrogenase: asd (J8C02_08165).
* 2-Dehydro-3-deoxy-6-phospho-D-gluconate <=> Pyruvate + D-Glyceraldehyde 3-phosphate. 2-Dehydro-3-deoxy-6-phospho-D-gluconate <=> D-Glyceraldehyde 3-phosphate + Pyruvate (R05605, EC 4.1.2.14). Catalysed by 2-dehydro-3-deoxyphosphogluconate aldolase / (4S)-4-hydroxy-2-oxoglutarate aldolase: J8C02_02970.
* D-Fructose 6-phosphate <=> D-Fructose 1,6-bisphosphate. ATP + D-Fructose 6-phosphate <=> ADP + D-Fructose 1,6-bisphosphate (R00756, EC 2.7.1.11). Catalysed by 6-phosphofructokinase 1: J8C02_13280; ATP-dependent phosphofructokinase / diphosphate-dependent phosphofructokinase: J8C02_09295.
* Oxaloacetate <=> Phosphoenolpyruvate. ATP + Oxaloacetate <=> ADP + Phosphoenolpyruvate + CO2 (R00341, EC 4.1.1.49). Catalysed by phosphoenolpyruvate carboxykinase (ATP): J8C02_03385.
* Cyclohexa-1,5-diene-1-carbonyl-CoA <=> 6-Hydroxycyclohex-1-ene-1-carbonyl-CoA. Cyclohexa-1,5-diene-1-carbonyl-CoA + H2O <=> 6-Hydroxycyclohex-1-ene-1-carbonyl-CoA (R05597, EC 4.2.1.100). Catalysed by cyclohexa-1,5-dienecarbonyl-CoA hydratase: J8C02_03570.
* 2-Oxo-2,3-dihydrofuran-5-acetate <=> 3-Oxoadipate. 2-Oxo-2,3-dihydrofuran-5-acetate + H2O <=> 3-Oxoadipate (R02991, EC 3.1.1.24). Catalysed by 3-oxoadipate enol-lactonase: J8C02_10790.
* (Z)-But-2-ene-1,2,3-tricarboxylate <=> (2S,3R)-3-Hydroxybutane-1,2,3-tricarboxylate. (2S,3R)-3-Hydroxybutane-1,2,3-tricarboxylate <=> (Z)-But-2-ene-1,2,3-tricarboxylate + H2O (R04425, EC 4.2.1.99). Catalysed by aconitate hydratase A / 2-methylisocitrate dehydratase: acnA.
* Acetaldehyde <=> Acetate. Acetaldehyde + NAD+ + H2O <=> Acetate + NADH + H+ (R00710, EC 1.2.1.3). Catalysed by aldehyde dehydrogenase (NAD+): J8C02_13940.
* Fumarate + Acetoacetate <=> 4-Fumarylacetoacetate. Acetoacetate + Fumarate <=> 4-Fumarylacetoacetate + H2O (R01364, EC 3.7.1.2). Catalysed by fumarylacetoacetase: fahA (J8C02_14105).
* Pyruvate <=> Phosphoenolpyruvate. ATP + Pyruvate <=> ADP + Phosphoenolpyruvate (R00200, EC 2.7.1.40). Catalysed by pyruvate kinase: pyk (J8C02_06700).
